One subsystem of Enterobacter-Hormaechei (paromita98/RECONSTRUCTION-OF-GENOME-SCALE-METABOLIC-MODEL), a genome-scale metabolic model of Enterobacter hormaechei: 49 reactions and 5 genes.

1. UTP:alpha-D-glucose-1-phosphate uridylyltransferase, EC 2.7.7.64, 2.7.7.9
   UTP + Glucose-1-phosphate ⇌ PPi + UDP-glucose  (cytosol)
   Genes: NZ_CP035385_1_2655725_2654880 or NZ_CP035385_1_3086434_3085547

2. CTP:phosphatidate cytidyltransferase, EC 2.7.7.41
   CTP + 1,2-diacyl-sn-glycerol 3-phosphate ⇌ PPi + H+ + CDP-diacylglycerol  (cytosol)
   Genes: NZ_CP035385_1_821684_822538

3. CDPdiacylglycerol:sn-glycerol-3-phosphate 3-phosphatidyltransferase, EC 2.7.8.5
   Glycerol-3-phosphate + CDP-diacylglycerol ⇌ CMP + Phosphatidylglycerophosphate  (cytosol)
   Genes: NZ_CP035385_1_2913541_2912996

4. Phosphatidylglycerophosphate phosphohydrolase, EC 3.1.3.27
   H2O + Phosphatidylglycerophosphate → Phosphate + H+ + Phosphatidylglycerol  (cytosol)
   Genes: NZ_CP035385_1_3504638_3504006

5. Phosphatidylglycerol phosphate phosphatase (Ecoli), EC 3.1.3.27
   H2O + Phosphatidylglycerophosphate → Phosphate + H+ + Phospatidylglycerol (Ecoli)  (cytosol)
   Genes: NZ_CP035385_1_3504638_3504006

6. CDP-diacylglycerol synthetase (n-C12:0), EC 2.7.7.41
   CTP + 1,2-didodecanoyl-sn-glycerol 3-phosphate → PPi + H+ + CDP-1,2-didodecanoylglycerol  (cytosol)
   Genes: NZ_CP035385_1_821684_822538

7. Phosphatidylglycerol synthase (n-C12:0), EC 2.7.8.5
   Glycerol-3-phosphate + CDP-1,2-didodecanoylglycerol → CMP + Phosphatidylglycerophosphate didodecanoyl  (cytosol)
   Genes: NZ_CP035385_1_2913541_2912996

8. phosphatidylglycerol phosphate phosphatase (n-C14:0), EC 3.1.3.27
   H2O + Phosphatidylglycerophosphate didodecanoyl → Phosphate + H+ + Phosphatidylglycerol didodecanoyl  (cytosol)
   Genes: NZ_CP035385_1_3504638_3504006

9. CDP-diacylglycerol synthetase (n-C14:0), EC 2.7.7.41
   CTP + 1,2-ditetradecanoyl-sn-glycerol 3-phosphate → PPi + H+ + CDP-1,2-ditetradecanoylglycerol  (cytosol)
   Genes: NZ_CP035385_1_821684_822538

10. Phosphatidylglycerol synthase (n-C14:0), EC 2.7.8.5
   Glycerol-3-phosphate + CDP-1,2-ditetradecanoylglycerol → CMP + Phosphatidylglycerophosphate ditetradecanoyl  (cytosol)
   Genes: NZ_CP035385_1_2913541_2912996

11. phosphatidylglycerol phosphate phosphatase (n-C14:0), EC 3.1.3.27
   H2O + Phosphatidylglycerophosphate ditetradecanoyl → Phosphate + H+ + Phosphatidylglycerol ditetradecanoyl  (cytosol)
   Genes: NZ_CP035385_1_3504638_3504006

12. CDP-diacylglycerol synthetase (n-C14:1), EC 2.7.7.41
   CTP + 1,2-ditetradec-7-enoyl-sn-glycerol 3-phosphate → PPi + H+ + CDP-1,2-ditetradec-7-enoylglycerol  (cytosol)
   Genes: NZ_CP035385_1_821684_822538

13. Phosphatidylglycerol synthase (n-C14:1), EC 2.7.8.5
   Glycerol-3-phosphate + CDP-1,2-ditetradec-7-enoylglycerol → CMP + Phosphatidylglycerophosphate ditetradec-7-enoyl  (cytosol)
   Genes: NZ_CP035385_1_2913541_2912996

14. phosphatidylglycerol phosphate phosphatase (n-C14:1), EC 3.1.3.27
   H2O + Phosphatidylglycerophosphate ditetradec-7-enoyl → Phosphate + H+ + Phosphatidylglycerol ditetradec-7-enoyl  (cytosol)
   Genes: NZ_CP035385_1_3504638_3504006

15. CDP-diacylglycerol synthetase (n-C16:0), EC 2.7.7.41
   CTP + 1,2-dihexadecanoyl-sn-glycerol 3-phosphate → PPi + H+ + CDP-1,2-dihexadecanoylglycerol  (cytosol)
   Genes: NZ_CP035385_1_821684_822538

16. Phosphatidylglycerol synthase (n-C16:0), EC 2.7.8.5
   Glycerol-3-phosphate + CDP-1,2-dihexadecanoylglycerol → CMP + Phosphatidylglycerophosphate dihexadecanoyl  (cytosol)
   Genes: NZ_CP035385_1_2913541_2912996

17. phosphatidylglycerol phosphate phosphatase (n-C16:0), EC 3.1.3.27
   H2O + Phosphatidylglycerophosphate dihexadecanoyl → Phosphate + H+ + Phosphatidylglycerol dihexadecanoyl  (cytosol)
   Genes: NZ_CP035385_1_3504638_3504006

18. CDP-diacylglycerol synthetase (n-C16:1), EC 2.7.7.41
   CTP + 1,2-dihexadec-9-enoyl-sn-glycerol 3-phosphate → PPi + H+ + CDP-1,2-dihexadec-9-enoylglycerol  (cytosol)
   Genes: NZ_CP035385_1_821684_822538

19. Phosphatidylglycerol synthase (n-C16:1), EC 2.7.8.5
   Glycerol-3-phosphate + CDP-1,2-dihexadec-9-enoylglycerol → CMP + Phosphatidylglycerophosphate dihexadec-9-enoyl  (cytosol)
   Genes: NZ_CP035385_1_2913541_2912996

20. phosphatidylglycerol phosphate phosphatase (n-C16:1), EC 3.1.3.27
   H2O + Phosphatidylglycerophosphate dihexadec-9-enoyl → Phosphate + H+ + Phosphatidylglycerol dihexadec-9-enoyl  (cytosol)
   Genes: NZ_CP035385_1_3504638_3504006

21. CDP-diacylglycerol synthetase (n-C18:0), EC 2.7.7.41
   CTP + 1,2-dioctadecanoyl-sn-glycerol 3-phosphate → PPi + H+ + CDP-1,2-dioctadecanoylglycerol  (cytosol)
   Genes: NZ_CP035385_1_821684_822538

22. Phosphatidylglycerol synthase (n-C18:0), EC 2.7.8.5
   Glycerol-3-phosphate + CDP-1,2-dioctadecanoylglycerol → CMP + Phosphatidylglycerophosphate dioctadecanoyl  (cytosol)
   Genes: NZ_CP035385_1_2913541_2912996

23. phosphatidylglycerol phosphate phosphatase (n-C18:0), EC 3.1.3.27
   H2O + Phosphatidylglycerophosphate dioctadecanoyl → Phosphate + H+ + Phosphatidylglycerol dioctadecanoyl  (cytosol)
   Genes: NZ_CP035385_1_3504638_3504006

24. CDP-diacylglycerol synthetase (n-C18:1), EC 2.7.7.41
   CTP + 1,2-dioctadec-11-enoyl-sn-glycerol 3-phosphate → PPi + H+ + CDP-1,2-dioctadec-11-enoylglycerol  (cytosol)
   Genes: NZ_CP035385_1_821684_822538

25. Phosphatidylglycerol synthase (n-C18:1), EC 2.7.8.5
   Glycerol-3-phosphate + CDP-1,2-dioctadec-11-enoylglycerol → CMP + Phosphatidylglycerophosphate dioctadec-11-enoyl  (cytosol)
   Genes: NZ_CP035385_1_2913541_2912996

26. phosphatidylglycerol phosphate phosphatase (n-C18:1), EC 3.1.3.27
   H2O + Phosphatidylglycerophosphate dioctadec-11-enoyl → Phosphate + H+ + Phosphatidylglycerol dioctadec-11-enoyl  (cytosol)
   Genes: NZ_CP035385_1_3504638_3504006

27. isoheptadecanoyl-phosphatidate cytidylyltransferase, EC 2.7.7.41
   CTP + 1,2-diisoheptadecanoyl-sn-glycerol 3-phosphate ⇌ PPi + H+ + CDP-1,2-diisoheptadecanoylglycerol  (cytosol)
   Genes: NZ_CP035385_1_821684_822538

28. isoheptadecanoyl-CDPdiacylglycerol:sn-glycerol-3-phosphate 3-phosphatidyltransferase, EC 2.7.8.5
   Glycerol-3-phosphate + CDP-1,2-diisoheptadecanoylglycerol ⇌ CMP + Diisoheptadecanoylphosphatidylglycerophosphate  (cytosol)
   Genes: NZ_CP035385_1_2913541_2912996

29. isoheptadecanoyl-Phosphatidylglycerophosphate phosphohydrolase, EC 3.1.3.27
   H2O + Diisoheptadecanoylphosphatidylglycerophosphate → Phosphate + H+ + Diisoheptadecanoylphosphatidylglycerol  (cytosol)
   Genes: NZ_CP035385_1_3504638_3504006

30. anteisoheptadecanoyl-phosphatidate cytidylyltransferase, EC 2.7.7.41
   CTP + 1,2-dianteisoheptadecanoyl-sn-glycerol 3-phosphate ⇌ PPi + H+ + CDP-1,2-dianteisoheptadecanoylglycerol  (cytosol)
   Genes: NZ_CP035385_1_821684_822538

31. anteisoheptadecanoyl-CDPdiacylglycerol:sn-glycerol-3-phosphate 3-phosphatidyltransferase, EC 2.7.8.5
   Glycerol-3-phosphate + CDP-1,2-dianteisoheptadecanoylglycerol ⇌ CMP + Dianteisoheptadecanoylphosphatidylglycerophosphate  (cytosol)
   Genes: NZ_CP035385_1_2913541_2912996

32. anteisoheptadecanoyl-Phosphatidylglycerophosphate phosphohydrolase, EC 3.1.3.27
   H2O + Dianteisoheptadecanoylphosphatidylglycerophosphate → Phosphate + H+ + Dianteisoheptadecanoylphosphatidylglycerol  (cytosol)
   Genes: NZ_CP035385_1_3504638_3504006

33. isotetradecanoyl-phosphatidate cytidylyltransferase, EC 2.7.7.41
   CTP + 1,2-diisotetradecanoyl-sn-glycerol 3-phosphate ⇌ PPi + H+ + CDP-1,2-diisotetradecanoylglycerol  (cytosol)
   Genes: NZ_CP035385_1_821684_822538

34. isotetradecanoyl-CDPdiacylglycerol:sn-glycerol-3-phosphate 3-phosphatidyltransferase, EC 2.7.8.5
   Glycerol-3-phosphate + CDP-1,2-diisotetradecanoylglycerol ⇌ CMP + Diisotetradecanoylphosphatidylglycerophosphate  (cytosol)
   Genes: NZ_CP035385_1_2913541_2912996

35. isotetradecanoyl-Phosphatidylglycerophosphate phosphohydrolase, EC 3.1.3.27
   H2O + Diisotetradecanoylphosphatidylglycerophosphate → Phosphate + H+ + Diisotetradecanoylphosphatidylglycerol  (cytosol)
   Genes: NZ_CP035385_1_3504638_3504006

36. isopentadecanoyl-phosphatidate cytidylyltransferase, EC 2.7.7.41
   CTP + 1,2-diisopentadecanoyl-sn-glycerol 3-phosphate ⇌ PPi + H+ + CDP-1,2-diisopentadecanoylglycerol  (cytosol)
   Genes: NZ_CP035385_1_821684_822538

37. isopentadecanoyl-CDPdiacylglycerol:sn-glycerol-3-phosphate 3-phosphatidyltransferase, EC 2.7.8.5
   Glycerol-3-phosphate + CDP-1,2-diisopentadecanoylglycerol ⇌ CMP + Diisopentadecanoylphosphatidylglycerophosphate  (cytosol)
   Genes: NZ_CP035385_1_2913541_2912996

38. isopentadecanoyl-Phosphatidylglycerophosphate phosphohydrolase, EC 3.1.3.27
   H2O + Diisopentadecanoylphosphatidylglycerophosphate → Phosphate + H+ + Diisopentadecanoylphosphatidylglycerol  (cytosol)
   Genes: NZ_CP035385_1_3504638_3504006

39. anteisopentadecanoyl-phosphatidate cytidylyltransferase, EC 2.7.7.41
   CTP + 1,2-dianteisopentadecanoyl-sn-glycerol 3-phosphate ⇌ PPi + H+ + CDP-1,2-dianteisopentadecanoylglycerol  (cytosol)
   Genes: NZ_CP035385_1_821684_822538

40. anteisopentadecanoyl-CDPdiacylglycerol:sn-glycerol-3-phosphate 3-phosphatidyltransferase, EC 2.7.8.5
   Glycerol-3-phosphate + CDP-1,2-dianteisopentadecanoylglycerol ⇌ CMP + Dianteisopentadecanoylphosphatidylglycerophosphate  (cytosol)
   Genes: NZ_CP035385_1_2913541_2912996

41. anteisopentadecanoyl-Phosphatidylglycerophosphate phosphohydrolase, EC 3.1.3.27
   H2O + Dianteisopentadecanoylphosphatidylglycerophosphate → Phosphate + H+ + Dianteisopentadecanoylphosphatidylglycerol  (cytosol)
   Genes: NZ_CP035385_1_3504638_3504006

42. isohexadecanoyl-phosphatidate cytidylyltransferase, EC 2.7.7.41
   CTP + 1,2-diisohexadecanoyl-sn-glycerol 3-phosphate ⇌ PPi + H+ + CDP-1,2-diisohexadecanoylglycerol  (cytosol)
   Genes: NZ_CP035385_1_821684_822538

43. isohexadecanoyl-CDPdiacylglycerol:sn-glycerol-3-phosphate 3-phosphatidyltransferase, EC 2.7.8.5
   Glycerol-3-phosphate + CDP-1,2-diisohexadecanoylglycerol ⇌ CMP + Diisohexadecanoylphosphatidylglycerophosphate  (cytosol)
   Genes: NZ_CP035385_1_2913541_2912996

44. isohexadecanoyl-Phosphatidylglycerophosphate phosphohydrolase, EC 3.1.3.27
   H2O + Diisohexadecanoylphosphatidylglycerophosphate → Phosphate + H+ + Diisohexadecanoylphosphatidylglycerol  (cytosol)
   Genes: NZ_CP035385_1_3504638_3504006

45. CDP-2-O-(3'-hydroxy)geranyl-3-O-geranyl-sn-glycerol synthase, EC 2.7.7.41
   CTP + 2-O-(3’-hydroxy)geranyl-3-O-geranyl-sn-glycerol → PPi + CDP-2-O-(3’-hydroxy)geranyl-3-O-geranyl-sn-glycerol  (cytosol)
   Genes: NZ_CP035385_1_821684_822538

46. PGP phosphatase, EC 3.1.3.27
   H2O + phosphatidylglycerolphosphate (1-oleoyl, 2-palmitoyl) → Phosphate + (2S)-2,3-dihydroxypropyl (2R)-2-(hexadecanoyloxy)-3-[(9Z)-octadec-9-enoyloxy]propyl phosphate  (cytosol)
   Genes: NZ_CP035385_1_3504638_3504006

47. phosphatidylglycerol phosphatase, EC 3.1.3.27
   H2O + phosphatidylglycerolphosphate (1,2-di-stearoyl) → Phosphate + phosphatidylglycerol (dioctadecanoyl, n-C18:0)  (cytosol)
   Genes: NZ_CP035385_1_3504638_3504006

48. phosphatidylglycerol phosphatase, EC 3.1.3.27
   H2O + 1,2-dipalmitoyl-phosphatidylglycerol-phosphate → Phosphate + (2R)-2,3-bis(hexadecanoyloxy)propyl (2S)-2,3-dihydroxypropyl phosphate  (cytosol)
   Genes: NZ_CP035385_1_3504638_3504006

49. phosphatidylglycerol phosphatase, EC 3.1.3.27
   H2O + Phosphatidylglycerophosphate (dihexadec-9-enoyl, n-C16:1) → Phosphate + phosphatidylglycerol (dihexadec-9-enoyl, n-C16:1)  (cytosol)
   Genes: NZ_CP035385_1_3504638_3504006

Subsystem: type I lipoteichoic acid biosynthesis (S. aureus)